Cardiolipin Biosynthesis CL(10:0/a-15:0/i-18:0/i-20:0) (SMP0179849)

Organism: Homo sapiens
Category: Metabolic

Reactions among these elements
1. Dihydroxyacetone phosphate + NADH => Glycerol 3-phosphate + NAD; catalysed by Glycerol-3-phosphate dehydrogenase [NAD(+)], cytoplasmic (GPD1)
2. Decanoyl-CoA + Glycerol 3-phosphate => Coenzyme A + LysoPA(10:0/0:0); catalysed by Glycerol-3-phosphate acyltransferase (GPAM), glycerol-3-phosphate acyltransferase
3. LysoPA(10:0/0:0) + Anteisopentadecanoyl-CoA => Coenzyme A + PA(10:0/a-15:0); catalysed by 1-Acyl-sn-glycerol-3-phosphate acyltransferase epsilon

Proteins
Glycerol-3-phosphate dehydrogenase [NAD(+)], cytoplasmic (GPD1, P21695); 1-Acyl-sn-glycerol-3-phosphate acyltransferase epsilon (AGPAT5, Q9NUQ2); Phosphatidate cytidylyltransferase 2 (CDS2, O95674); CDP-diacylglycerol--glycerol-3-phosphate 3-phosphatidyltransferase, mitochondrial (PGS1, Q32NB8); Phosphatidylglycerophosphatase and protein-tyrosine phosphatase 1 (PTPMT1, Q8WUK0); Cardiolipin synthase (CRLS1, Q9UJA2); Glycerol-3-phosphate acyltransferase

Genes in the diagram
GPAM

Metabolites
Anteisopentadecanoyl-CoA; CDP-DG(i-18:0/i-20:0); Coenzyme A; Cytidine monophosphate; Cytidine triphosphate; Decanoyl-CoA; Dihydroxyacetone phosphate; Glycerol 3-phosphate; Hydrogen Ion; LysoPA(10:0/0:0); NAD; NADH; PA(10:0/a-15:0); PG(16:0/16:0); Phosphate; Pyrophosphate; Water

Summary
Cardiolipin (CL) is an important component of the inner mitochondrial membrane where it constitutes about 20% of the total lipid composition. It is essential for the optimal function of numerous enzymes that are involved in mitochondrial energy metabolism (Wikipedia). Cardiolipin biosynthesis occurs mainly in the mitochondria, but there also exists an alternative synthesis route for CDP-diacylglycerol that takes place in the endoplasmic reticulum. This second route may supplement this pathway. All membrane-localized enzymes are coloured dark green in the image. First, dihydroxyacetone phosphate (or glycerone phosphate) from glycolysis is used by the cytosolic enzyme glycerol-3-phosphate dehydrogenase [NAD(+)] to synthesize sn-glycerol 3-phosphate. Second, the mitochondrial outer membrane enzyme glycerol-3-phosphate acyltransferase esterifies an acyl-group to the sn-1 position of sn-glycerol 3-phosphate to form 1-acyl-sn-glycerol 3-phosphate (lysophosphatidic acid or LPA). Third, the enzyme 1-acyl-sn-glycerol-3-phosphate acyltransferase converts LPA into phosphatidic acid (PA or 1,2-diacyl-sn-glycerol 3-phosphate) by esterifying an acyl-group to the sn-2 position of the glycerol backbone. PA is then transferred to the inner mitochondrial membrane to continue cardiolipin synthesis. Fourth, magnesium-dependent phosphatidate cytidylyltransferase catalyzes the conversion of PA into CDP-diacylglycerol. Fifth, CDP-diacylglycerol--glycerol-3-phosphate 3-phosphatidyltransferase synthesizes phosphatidylglycerophosphate (PGP). Sixth, phosphatidylglycerophosphatase and protein-tyrosine phosphatase dephosphorylates PGP to form phosphatidylglycerol (PG). Last, cardiolipin synthase catalyzes the synthesis of cardiolipin by transferring a phosphatidyl group from a second CDP-diacylglycerol to PG. It requires a divalent metal cation cofactor.

References
PMID 16678169, PMID 21173190, PMID 22409430, PMID 16460752, PMID 24549054, PMID 7772607, PMID 14702039, PMID 17974005